JX_bin_39_pep (JianfengLiu1/Biohydrogen_GEMs_iMeta): Folate Metabolism
Organism: an organism or community that the file does not name
5 reactions and 7 genes.
The model file names no subsystems; reactions are grouped by the subsystem or pathway that their identifiers have in BiGG, VMH, KEGG or MetaCyc, so a group may be only a fragment of its pathway.

reaction | equation | compartment | EC | gene rule | PMID
Glycine Cleavage System | Glycine + NAD+ + 5,6,7,8-Tetrahydrofolate -> CO2 + 5,10-Methylenetetrahydrofolate + NADH + Ammonium | cytosol | 1.4.4.2, 1.8.1.4, 2.1.2.10 | JX_bin_39_GM000658 or (JX_bin_39_GM000656 and JX_bin_39_GM000657 and JX_bin_39_GM000659) | -
Methylenetetrahydrofolate dehydrogenase (NADP) | 5,10-Methylenetetrahydrofolate + NADP+ <-> 5,10-Methenyltetrahydrofolate + NADPH | cytosol | 1.5.1.5 | JX_bin_39_GM000770 | -
Methenyltetrahydrofolate cyclohydrolase | H2O + 5,10-Methenyltetrahydrofolate <-> 10-Formyltetrahydrofolate + H+ | cytosol | 1.5.1.15, 3.5.4.9 | JX_bin_39_GM000770 | -
Tetrahydrofolate aminomethyltransferase | H2O + 5,10-Methenyltetrahydrofolate -> 5-Formyltetrahydrofolate + H+ | cytosol | 2.1.2.10 | JX_bin_39_GM000232 | -
5 10 methylenetetrahydrofolatereductase  NADPH | 2 H+ + 5,10-Methylenetetrahydrofolate + NADPH -> 5-Methyltetrahydrofolate + NADP+ | cytosol | 1.5.1.20 | JX_bin_39_GM001038 | -